One subsystem of Lactobacillus crispatus strain UMNLC16 (Tjmoutinho/Lactobacillus), a genome-scale metabolic model of Lactobacillus crispatus: 3 reactions and 1 gene.
The model file names no subsystems; reactions are grouped by the subsystem or pathway that their identifiers have in BiGG, VMH, KEGG or MetaCyc, so a group may be only a fragment of its pathway.

1. acetyl-CoA:propanoyl-CoA 2-C-acetyltransferase, EC 2.3.1.16, 2.3.1.9
   Acetyl-CoA + Propionyl-CoA ⇌ CoA + 2-Methylacetoacetyl-CoA  (cytosol)
   Genes: 47770__SBML_DOTQSBML_DOT__peg_._785

2. L-Leucine:2-oxoglutarate aminotransferase, EC 2.6.1.42, 2.6.1.6, 2.6.1.67
   2-Oxoglutarate + L-Leucine → L-Glutamate + 4MOP  (cytosol)

3. L-Isoleucine:2-oxoglutarate aminotransferase, EC 2.6.1.42
   2-Oxoglutarate + L-Isoleucine → L-Glutamate + 3MOP  (cytosol)

Subsystem: Valine, leucine and isoleucine degradation